374_genome (pavan-kumar-s/community_modelling): L-isoleucine biosynthesis II
Organism: an organism or community that the file does not name
3 reactions and 1 gene.

1. L-Leucine:2-oxoglutarate aminotransferase, EC 2.6.1.6, 2.6.1.42
   2-Oxoglutarate + L-Leucine <-> L-Glutamate + 4MOP  (cytosol)
   Genes: NODE_4_113640_112609
   KEGG R01090; MetaNetX MNXR96229

2. L-Valine:2-oxoglutarate aminotransferase, EC 2.6.1.6, 2.6.1.42
   2-Oxoglutarate + L-Valine <-> L-Glutamate + 3-Methyl-2-oxobutanoate  (cytosol)
   Genes: NODE_4_113640_112609
   KEGG R01214; MetaNetX MNXR96230

3. L-Isoleucine:2-oxoglutarate aminotransferase, EC 2.6.1.6, 2.6.1.42
   2-Oxoglutarate + L-Isoleucine <-> L-Glutamate + 3MOP  (cytosol)
   Genes: NODE_4_113640_112609
   KEGG R02199; MetaNetX MNXR96228